# Carbon metabolism - Paenibacillus glycanilyticus DQ-1
KEGG pathway pgly01200
Organism: Paenibacillus glycanilyticus DQ-1
Derived from the reference map by orthology, which does not show that the pathway is active here.
Only part of this genome's gene assignments is listed here.
Class: Pathway map

[Formaldehyde assimilation, ribulose monophosphate pathway (module M00345, complete in this genome)]
1. D-Ribulose 5-phosphate + Formaldehyde <=> D-arabino-Hex-3-ulose 6-phosphate (R05338, EC 4.1.2.43). Catalysed by 3-hexulose-6-phosphate synthase: hxlA (ACR9FF_06210).
2. D-arabino-Hex-3-ulose 6-phosphate <=> D-Fructose 6-phosphate (R05339, EC 5.3.1.27). Catalysed by 6-phospho-3-hexuloisomerase: hxlB (ACR9FF_06205).
3. D-Fructose 6-phosphate => D-Fructose 1,6-bisphosphate. ATP + D-Fructose 6-phosphate <=> ADP + D-Fructose 1,6-bisphosphate (R00756, EC 2.7.1.11). Catalysed by 6-phosphofructokinase 1: pfkA (ACR9FF_10405).
4. D-Fructose 1,6-bisphosphate <=> D-Glyceraldehyde 3-phosphate. Reaction R01068.

[Pentose phosphate pathway, oxidative phase, glucose-6P => ribulose-5P (module M00006, partly present)]
1. beta-D-Glucose 6-phosphate => D-Glucono-1,5-lactone 6-phosphate. Reaction R02736 or R10907.
2. D-Glucono-1,5-lactone 6-phosphate => 6-Phospho-D-gluconate. Reaction R02035.
3. 6-Phospho-D-gluconate => D-Ribulose 5-phosphate. 6-Phospho-D-gluconate + NADP+ <=> D-Ribulose 5-phosphate + CO2 + NADPH + H+ (R01528, EC 1.1.1.44). Catalysed by 6-phosphogluconate dehydrogenase: gndA (ACR9FF_18675). Alternatively: 6-Phospho-D-gluconate + NAD+ <=> D-Ribulose 5-phosphate + CO2 + NADH + H+ (R10221, EC 1.1.1.343). Catalysed by 6-phosphogluconate dehydrogenase: gndA.

[Further reactions]
Acetyl-CoA => Malonyl-CoA. ATP + Acetyl-CoA + HCO3- <=> ADP + Orthophosphate + Malonyl-CoA (R00742, EC 6.4.1.2). Catalysed by acetyl-CoA carboxylase, biotin carboxylase subunit: accC (ACR9FF_11315); acetyl-CoA carboxylase carboxyl transferase subunit beta: accD (ACR9FF_21915).
Fumarate <=> (S)-Malate. (S)-Malate <=> Fumarate + H2O (R01082, EC 4.2.1.2). Catalysed by fumarate hydratase, class II: fumC (ACR9FF_04020).
Phosphoenolpyruvate => Oxaloacetate. Orthophosphate + Oxaloacetate <=> H2O + Phosphoenolpyruvate + CO2 (R00345, EC 4.1.1.31). Catalysed by phosphoenolpyruvate carboxylase: ppc (ACR9FF_27375).
Succinate <=> Succinyl-CoA. ATP + Succinate + CoA <=> ADP + Orthophosphate + Succinyl-CoA (R00405, EC 6.2.1.5). Catalysed by succinyl-CoA synthetase alpha subunit: sucD (ACR9FF_17220); succinyl-CoA synthetase beta subunit: sucC (ACR9FF_17225).
D-Glyceraldehyde 3-phosphate <=> Glycerone phosphate (R01015, EC 5.3.1.1). Catalysed by triosephosphate isomerase (TIM): tpiA (ACR9FF_01010).
Phosphoenolpyruvate => Pyruvate. ATP + Pyruvate <=> ADP + Phosphoenolpyruvate (R00200, EC 2.7.1.40). Catalysed by pyruvate kinase: pyk (ACR9FF_05570), pyk (ACR9FF_21905).
Glycine => Ammonia. Glycine + Tetrahydrofolate + NAD+ <=> 5,10-Methylenetetrahydrofolate + Ammonia + CO2 + NADH + H+ (R01221, EC 1.4.1.27). Catalysed by dihydrolipoyl dehydrogenase: lpdA (ACR9FF_06050), lpdA (ACR9FF_11400), lpdA (ACR9FF_13125).
Acetyl phosphate <=> Acetyl-CoA. Acetyl-CoA + Orthophosphate <=> CoA + Acetyl phosphate (R00230, EC 2.3.1.8). Catalysed by putative phosphotransacetylase: pduL (ACR9FF_16750).
Dihydrolipoylprotein => Lipoylprotein. Dihydrolipoylprotein + NAD+ <=> Lipoylprotein + NADH + H+ (R03815, EC 1.8.1.4). Catalysed by dihydrolipoyl dehydrogenase: lpdA.
3-Phospho-D-glycerate => 3-Phosphonooxypyruvate. 3-Phospho-D-glycerate + NAD+ <=> 3-Phosphonooxypyruvate + NADH + H+ (R01513, EC 1.1.1.95). Catalysed by D-3-phosphoglycerate dehydrogenase / 2-oxoglutarate reductase: serA (ACR9FF_11645).
L-Serine => O-Acetyl-L-serine. L-Serine + Acetyl-CoA <=> O-Acetyl-L-serine + CoA (R00586, EC 2.3.1.30). Catalysed by serine O-acetyltransferase: cysE (ACR9FF_27790).
Pyruvate => Acetyl-CoA. Pyruvate + CoA + NAD+ <=> Acetyl-CoA + CO2 + NADH + H+ (R00209, EC 1.2.1.104). Catalysed by dihydrolipoyl dehydrogenase: lpdA.
2-Oxoglutarate => Succinyl-CoA. 2-Oxoglutarate + CoA + NAD+ <=> Succinyl-CoA + CO2 + NADH + H+ (R08549, EC 1.2.1.105). Catalysed by dihydrolipoyl dehydrogenase: lpdA; 2-oxoglutarate dehydrogenase E2 component (dihydrolipoamide succinyltransferase): odhB (ACR9FF_23145).
L-Serine => Ammonia + Pyruvate. L-Serine <=> Pyruvate + Ammonia (R00220, EC 4.3.1.19). Catalysed by threonine dehydratase: ilvA (ACR9FF_02590).

[Other genes on the map]
prpB (ACR9FF_13825): methylisocitrate lyase [K03417; EC 4.1.3.30]

[Modules complete in this genome]
Formaldehyde assimilation, ribulose monophosphate pathway (M00345)
Citrate cycle, second carbon oxidation, 2-oxoglutarate => oxaloacetate (M00011)
